One subsystem of Aphid Buchnera Hamiltonella multi-compartment model (na423/Aphid_symbiosis), a genome-scale metabolic model of an organism or community that the file does not name: 5 reactions and 4 genes.

- N-Acetyl-D-glucosamine(anhydrous)N-Acetylmuramyl-tetrapeptide + H2O → L-alanine-D-glutamate-meso-2,6-diaminoheptanedioate-D-alanine + N-Acetyl-D-glucosamine(anhydrous)N-Acetylmuramic acid in the aphid. APBCAPI_AGM4PA (EC 3.5.1.28), encoded by ACYPI006531.
- L-alanine-D-glutamate-meso-2,6-diaminoheptanedioate-D-alanine + H2O → L-alanine-D-glutamate-meso-2,6-diaminoheptanedioate + D-Alanine in the aphid. APBCAPI_4PCP, encoded by ACYPI009109.
- N-Acetyl-D-glucosamine(anhydrous)N-Acetylmuramyl-tripeptide + H2O → L-alanine-D-glutamate-meso-2,6-diaminoheptanedioate + N-Acetyl-D-glucosamine(anhydrous)N-Acetylmuramic acid in the periplasm. HAMIHAM_AGM3PApp (EC 3.5.1.28), encoded by PROKKA_01542 or PROKKA_00034.
- N-Acetyl-D-glucosamine(anhydrous)N-Acetylmuramyl-tetrapeptide + H2O → L-alanine-D-glutamate-meso-2,6-diaminoheptanedioate-D-alanine + N-Acetyl-D-glucosamine(anhydrous)N-Acetylmuramic acid in the periplasm. HAMIHAM_AGM4PApp (EC 3.5.1.28), encoded by PROKKA_01542 or PROKKA_00034.
- 1,6-anhydrous-N-Acetylmuramate + ATP + H2O → N-acetylmuramate 6-phosphate + ADP + H+ in the hamiltonella. HAMIHAM_ANHMK (EC 2.7.1.-), no gene assigned.

Subsystem: Murein Recycling